Tetrahydrobiopterin metabolism in Sarcina nov ERR2230149
Subsystem of AGORA2 Sarcina nov ERR2230149, a genome-scale metabolic model of Sarcina nov ERR2230149, version 2.01. It holds 3 reactions and 2 genes.

reaction | equation | compartment | EC | gene rule | PMID
DHPR: 6, 7-Dihydropteridine Reductase | 6,7-dihydrobiopterin + H+ + NADH → NAD+ + 5,6,7,8-tetrahydrobiopterin | cytosol | 1.5.1.34 | ERR2230149.contigs.RAST.CDS.623 | -
GTPCI: GTP Cyclohydrolase I | GTP + H2O → 7,8-dihydroneopterin 3-triphosphate(4-) + Formate + H+ | cytosol | 3.5.4.16 | ERR2230149.contigs.RAST.CDS.1826 | -
r0398: NADPH:6, 7-Dihydropteridine Oxidoreductase Ec:1.5.1.34 | 6,7-dihydrobiopterin + H+ + NADPH → NADP+ + 5,6,7,8-tetrahydrobiopterin | cytosol | - | ERR2230149.contigs.RAST.CDS.623 | -

Genes: ERR2230149.contigs.RAST.CDS.623, ERR2230149.contigs.RAST.CDS.1826